One subsystem of Path2Models BMID000000141267, a genome-scale metabolic model of Hydrogenobacter thermophilus (strain DSM 6534 / IAM 12695 / TK-6): 22 reactions and 14 genes.
The model assigns no subsystems; reactions are grouped by the KEGG pathway of their KEGG reaction, so a group may be only a fragment of its pathway. Arrows are two-way because the pipeline did not curate directions.

1. 5,10-methylenetetrahydrofolate,NADPH:dUMP C-methyltransferase, EC 2.1.1.148
   H(+) + (6R)-5,10-methylenetetrahydrofolate + dUMP + NADPH <=> dTMP + NADP(+) + (6S)-5,6,7,8-tetrahydrofolate  (intracellular)
   Genes: HTH_1369

2. 5,10-Methylenetetrahydrofolate:dUMP C-methyltransferase, EC 2.1.1.45
   (6R)-5,10-methylenetetrahydrofolate + dUMP <=> dTMP + dihydrofolate(2-)  (intracellular)
   Genes: MetaCyc_GC72_2095_MONOMER

3. 5,6,7,8-tetrahydrofolate:NADP+ oxidoreductase, EC 1.5.1.3
   H(+) + dihydrofolate(2-) + NADPH <=> NADP(+) + (6S)-5,6,7,8-tetrahydrofolate  (intracellular)

4. 5-methyltetrahydrofolate:NADP+ oxidoreductase, EC 1.5.1.20, 1.7.99.5
   H(+) + (6R)-5,10-methylenetetrahydrofolate + NADPH <=> 5-methyltetrahydrofolate(2-) + NADP(+)  (intracellular)
   Genes: HTH_0616

5. 5-methyltetrahydrofolate:NAD+ oxidoreductase, EC 1.5.1.20
   H(+) + NADH(2-) + (6R)-5,10-methylenetetrahydrofolate <=> 5-methyltetrahydrofolate(2-) + NAD(+)  (intracellular)
   Genes: HTH_0616

6. 5-Methyltetrahydrofolate:L-homocysteine S-methyltransferase, EC 2.1.1.13, 2.1.1.14
   L-methionine zwitterion + (6S)-5,6,7,8-tetrahydrofolate <=> homocysteine zwitterion + 5-methyltetrahydrofolate(2-)  (intracellular)
   Genes: HTH_1081

7. 5-methyltetrahydrofolate:ferredoxin oxidoreductase, EC 1.5.7.1
   2 H(+) + 2 reduced ferredoxin + (6R)-5,10-methylenetetrahydrofolate <=> 2 oxidized ferredoxin + 5-methyltetrahydrofolate(2-)  (intracellular)
   Genes: HTH_0616

8. Trimethylsulfonium:tetrahydrofolate N-methyltransferase, EC 2.1.1.19
   H(+) + 5-methyltetrahydrofolate(2-) + dimethyl sulfide <=> trimethylsulfonium + (6S)-5,6,7,8-tetrahydrofolate  (intracellular)

9. 10-Formyltetrahydrofolate:5'-phosphoribosylglycinamide formyltransferase, EC 2.1.2.2
   H(+) + N(2)-formyl-N(1)-(5-phospho-D-ribosyl)glycinamide(2-) + (6S)-5,6,7,8-tetrahydrofolate <=> 10-formyltetrahydrofolate(2-) + N(1)-(5-phospho-D-ribosyl)glycinamide(1-)  (intracellular)
   Genes: HTH_1492 or HTH_1621 or MetaCyc_GC72_1918_MONOMER

10. 10-Formyltetrahydrofolate:5'-phosphoribosyl-5-amino-4-imidazolecarboxamide formyltransferase, EC 2.1.2.3
   10-formyltetrahydrofolate(2-) + 5-amino-1-(5-phospho-D-ribosyl)imidazole-4-carboxamide(2-) <=> 5-formamido-1-(5-phospho-D-ribosyl)imidazole-4-carboxamide(2-) + (6S)-5,6,7,8-tetrahydrofolate  (intracellular)
   Genes: HTH_1621 or HTH_1492 or MetaCyc_GC72_1914_MONOMER

11. 5,10-Methylenetetrahydrofolate:glycine hydroxymethyltransferase, EC 2.1.2.1
   (6R)-5,10-methylenetetrahydrofolate + H2O + glycine <=> L-serine + (6S)-5,6,7,8-tetrahydrofolate  (intracellular)
   Genes: HTH_1832 or HTH_0609

12. S-aminomethyldihydrolipoylprotein:(6S)-tetrahydrofolate aminomethyltransferase (ammonia-forming), EC 2.1.2.10
   NH4(+) + dihydrolipoylprotein + (6R)-5,10-methylenetetrahydrofolate <=> (6S)-5,6,7,8-tetrahydrofolate + S(8)-aminomethyldihydrolipoylprotein  (intracellular)
   Genes: HTH_0609 or HTH_1832

13. R04326, EC 2.1.2.2
   H2O + N(1)-(5-phospho-D-ribosyl)glycinamide(1-) + (6R)-5,10-methenyltetrahydrofolate <=> 2 H(+) + N(2)-formyl-N(1)-(5-phospho-D-ribosyl)glycinamide(2-) + (6S)-5,6,7,8-tetrahydrofolate  (intracellular)
   Genes: HTH_1492

14. 10-Formyltetrahydrofolate:L-methionyl-tRNA N-formyltransferase, EC 2.1.2.9
   (6S)-5,6,7,8-tetrahydrofolate + N-formylmethionyl-tRNA(fMet) <=> 10-formyltetrahydrofolate(2-) + Met-tRNA(Met)  (intracellular)
   Genes: HTH_0981

15. 5,10-Methenyltetrahydrofolate 5-hydrolase (decyclizing), EC 3.5.4.9, 6.3.4.3
   H2O + (6R)-5,10-methenyltetrahydrofolate <=> H(+) + 10-formyltetrahydrofolate(2-)  (intracellular)
   Genes: HTH_0629

16. Formate:tetrahydrofolate ligase (ADP-forming), EC 3.5.4.9, 6.3.4.3
   ATP + formate + (6S)-5,6,7,8-tetrahydrofolate <=> 10-formyltetrahydrofolate(2-) + ADP + phosphate  (intracellular)
   Genes: HTH_1492 or HTH_1621

17. 10-Formyltetrahydrofolate amidohydrolase, EC 3.5.1.10
   H2O + 10-formyltetrahydrofolate(2-) <=> H(+) + formate + (6S)-5,6,7,8-tetrahydrofolate  (intracellular)

18. 5,10-Methylenetetrahydrofolate:D-alanine 2-hydroxymethyltransferase, EC 2.1.2.7
   D-alanine zwitterion + (6R)-5,10-methylenetetrahydrofolate + H2O <=> 2-methylserine zwitterion + (6S)-5,6,7,8-tetrahydrofolate  (intracellular)
   Genes: HTH_0609 or HTH_1832

19. 5,10-methylenetetrahydrofolate:NAD+ oxidoreductase, EC 1.5.1.15, 1.5.1.5
   (6R)-5,10-methylenetetrahydrofolate + NAD(+) <=> NADH(2-) + (6R)-5,10-methenyltetrahydrofolate  (intracellular)
   Genes: HTH_0629

20. 5,10-methylenetetrahydrofolate:NADP+ oxidoreductase, EC 1.5.1.5
   (6R)-5,10-methylenetetrahydrofolate + NADP(+) <=> (6R)-5,10-methenyltetrahydrofolate + NADPH  (intracellular)
   Genes: HTH_0629 or MetaCyc_GC72_1512_MONOMER

21. 5-Formyltetrahydrofolate cyclo-ligase (ADP-forming), EC 6.3.3.2
   H(+) + ATP + 5-Formyltetrahydrofolate <=> H(+) + (6R)-5,10-methenyltetrahydrofolate + ADP + phosphate  (intracellular)
   Genes: HTH_0042

22. S-Aminomethyldihydrolipoylprotein:(6S)-tetrahydrofolate aminomethyltransferase (ammonia-forming), EC 2.1.2.10
   H2O + (6R)-5,10-methenyltetrahydrofolate <=> H(+) + 5-Formyltetrahydrofolate  (intracellular)
   Genes: HTH_0609

Genes: HTH_1492, HTH_1621, MetaCyc_GC72_1918_MONOMER, MetaCyc_GC72_1914_MONOMER, HTH_1369, HTH_1832, HTH_0609, HTH_0616, HTH_0629, MetaCyc_GC72_1512_MONOMER, HTH_0042, HTH_0981, HTH_1081, MetaCyc_GC72_2095_MONOMER

Subsystem: One carbon pool by folate